Cardiolipin Biosynthesis CL(10:0/a-13:0/a-17:0/i-17:0) (SMP0179404)

Organism: Homo sapiens
Category: Metabolic

Summary:
Cardiolipin (CL) is an important component of the inner mitochondrial membrane where it constitutes about 20% of the total lipid composition. It is essential for the optimal function of numerous enzymes that are involved in mitochondrial energy metabolism (Wikipedia). Cardiolipin biosynthesis occurs mainly in the mitochondria, but there also exists an alternative synthesis route for CDP-diacylglycerol that takes place in the endoplasmic reticulum. This second route may supplement this pathway. All membrane-localized enzymes are coloured dark green in the image. First, dihydroxyacetone phosphate (or glycerone phosphate) from glycolysis is used by the cytosolic enzyme glycerol-3-phosphate dehydrogenase [NAD(+)] to synthesize sn-glycerol 3-phosphate. Second, the mitochondrial outer membrane enzyme glycerol-3-phosphate acyltransferase esterifies an acyl-group to the sn-1 position of sn-glycerol 3-phosphate to form 1-acyl-sn-glycerol 3-phosphate (lysophosphatidic acid or LPA). Third, the enzyme 1-acyl-sn-glycerol-3-phosphate acyltransferase converts LPA into phosphatidic acid (PA or 1,2-diacyl-sn-glycerol 3-phosphate) by esterifying an acyl-group to the sn-2 position of the glycerol backbone. PA is then transferred to the inner mitochondrial membrane to continue cardiolipin synthesis. Fourth, magnesium-dependent phosphatidate cytidylyltransferase catalyzes the conversion of PA into CDP-diacylglycerol. Fifth, CDP-diacylglycerol--glycerol-3-phosphate 3-phosphatidyltransferase synthesizes phosphatidylglycerophosphate (PGP). Sixth, phosphatidylglycerophosphatase and protein-tyrosine phosphatase dephosphorylates PGP to form phosphatidylglycerol (PG). Last, cardiolipin synthase catalyzes the synthesis of cardiolipin by transferring a phosphatidyl group from a second CDP-diacylglycerol to PG. It requires a divalent metal cation cofactor.

Reactions among these elements:
1. Dihydroxyacetone phosphate + NADH => Glycerol 3-phosphate + NAD; enzyme: Glycerol-3-phosphate dehydrogenase [NAD(+)], cytoplasmic (GPD1)
2. Decanoyl-CoA + Glycerol 3-phosphate => Coenzyme A + LysoPA(10:0/0:0); enzyme: Glycerol-3-phosphate acyltransferase (GPAM), glycerol-3-phosphate acyltransferase
3. LysoPA(10:0/0:0) + Anteisotridecanoyl-CoA => Coenzyme A + PA(10:0/a-13:0); enzyme: 1-Acyl-sn-glycerol-3-phosphate acyltransferase epsilon

Proteins:
Glycerol-3-phosphate dehydrogenase [NAD(+)], cytoplasmic (GPD1, P21695); 1-Acyl-sn-glycerol-3-phosphate acyltransferase epsilon (AGPAT5, Q9NUQ2); Phosphatidate cytidylyltransferase 2 (CDS2, O95674); CDP-diacylglycerol--glycerol-3-phosphate 3-phosphatidyltransferase, mitochondrial (PGS1, Q32NB8); Phosphatidylglycerophosphatase and protein-tyrosine phosphatase 1 (PTPMT1, Q8WUK0); Cardiolipin synthase (CRLS1, Q9UJA2); Glycerol-3-phosphate acyltransferase

Genes in the diagram:
GPAM

Metabolites:
Anteisotridecanoyl-CoA; CDP-DG(a-17:0/i-17:0); Coenzyme A; Cytidine monophosphate; Cytidine triphosphate; Decanoyl-CoA; Dihydroxyacetone phosphate; Glycerol 3-phosphate; Hydrogen Ion; LysoPA(10:0/0:0); NAD; NADH; PA(10:0/a-13:0); PG(16:0/16:0); Phosphate; Pyrophosphate; Water

References:
PMID 16678169, PMID 21173190, PMID 22409430, PMID 16460752, PMID 24549054, PMID 7772607, PMID 14702039, PMID 17974005